AGORA2 Staphylococcus aureus M1188: Heme synthesis
Organism: Staphylococcus aureus M1188
10 reactions and 10 genes.

1. glutamate-1-semialdehyde aminotransferase, EC 5.4.3.8
   L-Glutamate 1-semialdehyde <=> 5-Amino-4-oxopentanoate  (cytosol)
   Genes: U71_RS09980 or U71_RS11120
   MetaNetX MNXR2422

2. Porphobilinogen Synthase, EC 4.2.1.24
   2 5-Amino-4-oxopentanoate => 2 Water + proton + Porphobilinogen  (cytosol)
   Genes: U71_RS09985
   Rhea 24067; KEGG R00036; MetaNetX MNXR103095

3. Hydroxymethylbilane Synthase, EC 2.5.1.61, 4.3.1.8
   Water + 4 Porphobilinogen => Hydroxymethylbilane + 4 Ammonium  (cytosol)
   Genes: U71_RS09995
   Rhea 13188; KEGG R00084; MetaNetX MNXR100658

4. Uroporphyrinogen-Iii Synthase, EC 4.2.1.75
   Hydroxymethylbilane => Water + Uroporphyrinogen III  (cytosol)
   Genes: U71_RS09990
   KEGG R03165; MetaNetX MNXR105139

5. Uroporphyrinogen Decarboxylase (Uroporphyrinogen Iii), EC 4.1.1.37
   4 proton + Uroporphyrinogen III => 4 Carbon dioxide + Coproporphyrinogen III  (cytosol)
   Genes: U71_RS10820
   KEGG R03197; MetaNetX MNXR105140

6. Coproporphyrinogen Oxidase (O2 Required), EC 1.3.3.3
   Coproporphyrinogen III + 2 proton + O2 => 2 Carbon dioxide + 2 Water + Protoporphyrinogen IX  (cytosol)
   Genes: U71_RS09560
   Rhea 18260; KEGG R03220; MetaNetX MNXR96880

7. protoporphyrin hydrolase, EC 1.3.3.4
   3 O2 + 2 Protoporphyrinogen IX => 6 Water + 2 Protoporphyrin  (cytosol)
   Genes: U71_RS10810
   MetaNetX MNXR69777

8. Ferrochelatase, Cytosol
   Fe2+ + Protoporphyrin => 2 proton + Protoheme  (cytosol)
   Genes: U71_RS10815
   MetaNetX MNXR70157

9. Heme O synthase, EC 2.5.1.-
   Farnesyl diphosphate + Water + Protoheme => Heme O + Diphosphate  (cytosol)
   Genes: U71_RS06945
   MetaNetX MNXR83103

10. uroporphyrinogen decarboxylase (uroporphyrinogen I), EC 4.1.1.37
   UroporphyrinogenI + 4 proton => 4 Carbon dioxide + Coproporphyrinogen I  (cytosol)
   Genes: U71_RS10820
   MetaNetX MNXR5289

Genes: U71_RS09560, U71_RS10815, U71_RS09980, U71_RS11120, U71_RS06945, U71_RS09995, U71_RS09985, U71_RS10810, U71_RS09990, U71_RS10820